MQL6-NADH-OXIDO in an organism or community that the file does not name
Subsystem of Fischerella-sp-NIES-3754 (paromita98/RECONSTRUCTION-OF-GENOME-SCALE-METABOLIC-MODEL), a genome-scale metabolic model of an organism or community that the file does not name. It holds 10 reactions.

reaction | equation | compartment | EC | gene rule | PMID
quinone reductase | H+ + NADH + Menaquinone 7 => NAD + mql7 | cytosol | 1.6.5.2 | - | -
NADH:quinone oxidoreductase | H+ + NADH + Chinone => NAD + Quinol | cytosol | 1.6.5.2 | - | -
quinone reductase | H+ + NADH + 2-Demethylmenaquinone 8 => NAD + 2-Demethylmenaquinol 8 | cytosol | 1.6.5.2 | - | -
quinone reductase | H+ + NADPH + Ubiquinone-8 => NADP + Ubiquinol-8 | cytosol | 1.6.5.2 | - | -
quinone reductase | H+ + NADPH + 2-Demethylmenaquinone 8 => NADP + 2-Demethylmenaquinol 8 | cytosol | 1.6.5.2 | - | -
quinone reductase | H+ + NADPH + Menaquinone6 => NADP + Menaquinol6 | cytosol | 1.6.5.2 | - | -
quinone reductase | H+ + NADPH + 2-demethylmenaquinone-6 => NADP + 2-[(2E,6E,10E,14E,18E)-3,7,11,15,19,23-hexamethyltetracosa-2,6,10,14,18,22-hexaen-1-yl]naphthalene-1,4-diol | cytosol | 1.6.5.2 | - | -
quinone reductase | H+ + NADH + 2-demethylmenaquinone-6 => NAD + 2-[(2E,6E,10E,14E,18E)-3,7,11,15,19,23-hexamethyltetracosa-2,6,10,14,18,22-hexaen-1-yl]naphthalene-1,4-diol | cytosol | 1.6.5.2 | - | -
quinone reductase | H+ + NADH + Menaquinone6 => NAD + Menaquinol6 | cytosol | 1.6.5.2 | - | -
quinone reductase | H+ + NADH + Ubiquinone-8 => NAD + Ubiquinol-8 | cytosol | 1.6.5.2 | - | -